# De Novo Triacylglycerol Biosynthesis TG(20:1(11Z)/22:0/22:1(13Z)) (SMP0076427, PW077443)

Organism: Bos taurus
Category: Metabolic

## Description
A triglyceride (TG, triacylglycerol, TAG, or triacylglyceride) is an ester derived from glycerol and three fatty acids. Triglycerides are the main constituents of body fat in humans and other animals, as well as vegetable fat. They are also present in the blood to enable the bidirectional transference of adipose fat and blood glucose from the liver, and are a major component of human skin oils (Wikipedia). De novo biosynthesis of triglycerides is also known as the phosphatidic acid pathway, and it is mainly associated with the liver and adipose tissue. All membrane-localized enzymes are coloured dark green in the image. First, dihydroxyacetone phosphate (or glycerone phosphate) from glycolysis is used by the cytosolic enzyme glycerol-3-phosphate dehydrogenase [NAD(+)] to synthesize sn-glycerol 3-phosphate. Second, the mitochondrial outer membrane enzyme glycerol-3-phosphate acyltransferase esterifies an acyl-group to the sn-1 position of sn-glycerol 3-phosphate to form 1-acyl-sn-glycerol 3-phosphate (lysophosphatidic acid or LPA). The next three steps are localized to the endoplasmic reticulum membrane. The enzyme 1-acyl-sn-glycerol-3-phosphate acyltransferase converts LPA into phosphatidic acid (1,2-diacyl-sn-glycerol 3-phosphate) by esterifying an acyl-group to the sn-2 position of the glycerol backbone. Next, magnesium-dependent phosphatidate phosphatase catalyzes the conversion of phosphatidic acid into diacylglycerol. Last, the enzyme diacylglycerol O-acyltransferase synthesizes triacylglycerol from diacylglycerol and a fatty acyl-CoA.

## Steps
1. NADH + Dihydroxyacetone phosphate + Hydrogen Ion => NAD + Glycerol 3-phosphate; catalyst: Glycerol-3-phosphate dehydrogenase [NAD(+)], cytoplasmic (GPD1)
2. Gondoyl-CoA + Glycerol 3-phosphate => Coenzyme A + LPA(20:1(11Z)/0:0); catalyst: Dihydroxyacetone phosphate acyltransferase (GNPAT)
3. Transport: LPA(20:1(11Z)/0:0) [Mitochondrial Outer Membrane] => LPA(20:1(11Z)/0:0) [Endoplasmic Reticulum Membrane]
4. LPA(20:1(11Z)/0:0) + Docosanoyl-CoA => Coenzyme A + PA(20:1(11Z)/22:0); catalyst: 1-acyl-sn-glycerol-3-phosphate acyltransferase alpha (AGPAT1)
5. Water + PA(20:1(11Z)/22:0) => DG(20:1(11Z)/22:0/0:0) + Phosphate; catalyst: Lipin 1 (LPIN1)
6. DG(20:1(11Z)/22:0/0:0) + Erucoyl-CoA => Coenzyme A + TG(20:1(11Z)/22:0/22:1(13Z)); catalyst: Diacylglycerol O-acyltransferase 1 (DGAT1)

## Linked pathways
Glycolysis via Dihydroxyacetone phosphate

## Proteins
Glycerol-3-phosphate dehydrogenase [NAD(+)], cytoplasmic (GPD1, Q5EA88); Dihydroxyacetone phosphate acyltransferase (GNPAT, A4IF87); Lipin 1 (LPIN1, E1BPE8); Diacylglycerol O-acyltransferase 1 (DGAT1, Q8MK44); 1-acyl-sn-glycerol-3-phosphate acyltransferase alpha (AGPAT1, Q95JH2)

## Metabolites
Coenzyme A; DG(20:1(11Z)/22:0/0:0); Dihydroxyacetone phosphate; Docosanoyl-CoA; Erucoyl-CoA; Glycerol 3-phosphate; Gondoyl-CoA; Hydrogen Ion; LPA(20:1(11Z)/0:0); NAD; NADH; PA(20:1(11Z)/22:0); Phosphate; TG(20:1(11Z)/22:0/22:1(13Z)); Water